One subsystem of ecore (jotech/gapseq), a genome-scale metabolic model of an organism or community that the file does not name: 24 reactions and 16 genes.
The model file names no subsystems; reactions are grouped by the subsystem or pathway that their identifiers have in BiGG, VMH, KEGG or MetaCyc, so a group may be only a fragment of its pathway.

1. (S)-malate:NAD+ oxidoreductase (decarboxylating), EC 1.1.1.38
   NAD + L-Malate => Pyruvate + NADH + CO2  (cytosol)
   Genes: sp_P26616_MAO1_ECOLI or sp_P76558_MAO2_ECOLI
   KEGG R00214; MetaNetX MNXR101446

2. ATP:pyruvate,water phosphotransferase, EC 2.7.9.2
   H2O + ATP + Pyruvate => Phosphate + 3 H+ + AMP + Phosphoenolpyruvate  (cytosol)
   Genes: sp_P23538_PPSA_ECOLI
   KEGG R00199; MetaNetX MNXR103140

3. ATP:oxaloacetate carboxy-lyase (transphosphorylating;phosphoenolpyruvate-forming), EC 4.1.1.49
   ATP + Oxaloacetate <=> ADP + Phosphoenolpyruvate + CO2  (cytosol)
   Genes: sp_P22259_PCKA_ECOLI
   KEGG R00341; MetaNetX MNXR103099

4. 2-phospho-D-glycerate hydro-lyase (phosphoenolpyruvate-forming), EC 4.2.1.11
   2-Phospho-D-glycerate <=> H2O + Phosphoenolpyruvate  (cytosol)
   Genes: sp_P0A6P9_ENO_ECOLI
   KEGG R00658; MetaNetX MNXR97932

5. (S)-Malate:NADP+ oxidoreductase(oxaloacetate-decarboxylating), EC 1.1.1.40
   NADP + L-Malate => NADPH + Pyruvate + CO2  (cytosol)
   Genes: sp_P76558_MAO2_ECOLI
   KEGG R00216; MetaNetX MNXR101443

6. (S)-malate:NAD+ oxidoreductase, EC 1.1.1.37
   NAD + L-Malate <=> H+ + NADH + Oxaloacetate  (cytosol)
   Genes: sp_P61889_MDH_ECOLI
   KEGG R00342; MetaNetX MNXR101439

7. oxaloacetate carboxy-lyase (pyruvate-forming), EC 1.1.1.40
   H+ + Oxaloacetate => Pyruvate + CO2  (cytosol)
   Genes: sp_P26616_MAO1_ECOLI or sp_P76558_MAO2_ECOLI
   KEGG R00217; MetaNetX MNXR102097

8. D-Fructose-1,6-bisphosphate 1-phosphohydrolase, EC 3.1.3.11
   H2O + D-fructose-1,6-bisphosphate => Phosphate + D-fructose-6-phosphate  (cytosol)
   Genes: sp_P0A993_F16PA_ECOLI or sp_P0A9C9_GLPX_ECOLI
   KEGG R00762; MetaNetX MNXR106670

9. D-glucose-6-phosphate aldose-ketose-isomerase, EC 5.3.1.9
   D-glucose-6-phosphate <=> D-fructose-6-phosphate  (cytosol)
   Genes: sp_P0A6T1_G6PI_ECOLI
   KEGG R00771; MetaNetX MNXR106678

10. beta-D-Glucose 6-phosphate ketol-isomerase, EC 5.3.1.9
   beta-D-Glucose 6-phosphate <=> D-fructose-6-phosphate  (cytosol)
   Genes: sp_P0A6T1_G6PI_ECOLI

11. D-fructose-1,6-bisphosphate D-glyceraldehyde-3-phosphate-lyase (glycerone-phosphate-forming), EC 4.1.2.13
   D-fructose-1,6-bisphosphate <=> Glyceraldehyde3-phosphate + Glycerone-phosphate  (cytosol)
   Genes: sp_P0A991_ALF1_ECOLI or sp_P0AB71_ALF_ECOLI
   KEGG R01068; MetaNetX MNXR99459

12. D-glyceraldehyde-3-phosphate aldose-ketose-isomerase, EC 5.3.1.1
   Glyceraldehyde3-phosphate <=> Glycerone-phosphate  (cytosol)
   Genes: sp_P0A858_TPIS_ECOLI
   KEGG R01015; MetaNetX MNXR104918

13. Sedoheptulose 1,7-bisphosphate D-glyceraldehyde-3-phosphate-lyase, EC 4.1.2.13
   Sedoheptulose 1,7-bisphosphate <=> Glycerone-phosphate + D-Erythrose4-phosphate  (cytosol)
   Genes: sp_P0A991_ALF1_ECOLI or sp_P0AB71_ALF_ECOLI
   KEGG R01829; MetaNetX MNXR99461

14. D-Fructose 1-phosphate D-glyceraldehyde-3-phosphate-lyase, EC 4.1.2.13
   D-fructose-1-phosphate <=> Glycerone-phosphate + D-Glyceraldehyde  (cytosol)
   Genes: sp_P0A991_ALF1_ECOLI or sp_P0AB71_ALF_ECOLI
   KEGG R02568; MetaNetX MNXR99460

15. beta-D-fructose-1,6-bisphosphate D-glyceraldehyde-3-phosphate-lyase (glycerone-phosphate-forming), EC 4.1.2.13
   1,6-di-O-phosphonato-beta-D-fructofuranose <=> Glyceraldehyde3-phosphate + Glycerone-phosphate  (cytosol)
   Genes: sp_P0A991_ALF1_ECOLI or sp_P0AB71_ALF_ECOLI

16. D-Glyceraldehyde-3-phosphate:NAD+ oxidoreductase(phosphorylating), EC 1.2.1.12
   Phosphate + NAD + Glyceraldehyde3-phosphate <=> H+ + NADH + 1,3-Bisphospho-D-glycerate  (cytosol)
   Genes: sp_P0A9B2_G3P1_ECOLI
   KEGG R01061; MetaNetX MNXR100040

17. ATP:3-phospho-D-glycerate 1-phosphotransferase, EC 2.7.2.3
   ATP + 3-Phosphoglycerate <=> ADP + 1,3-Bisphospho-D-glycerate  (cytosol)
   Genes: sp_P0A799_PGK_ECOLI
   KEGG R01512; MetaNetX MNXR102538

18. 2-Phospho-D-glycerate 2,3-phosphomutase, EC 5.4.2.12
   2-Phospho-D-glycerate <=> 3-Phosphoglycerate  (cytosol)
   Genes: sp_P37689_GPMI_ECOLI or sp_P62707_GPMA_ECOLI
   KEGG R01518; MetaNetX MNXR102547

19. alpha-D-Glucose 6-phosphate ketol-isomerase, EC 5.3.1.9
   D-glucose-6-phosphate <=> beta-D-Glucose 6-phosphate  (cytosol)
   Genes: sp_P0A6T1_G6PI_ECOLI

20. 3-(3,5-Diiodo-4-hydroxyphenyl)lactate:NAD+ oxidoreductase, EC 1.1.1.37
   NAD + 3-(3,5-Diiodo-4-hydroxyphenyl)lactate <=> H+ + NADH + 3,5-Diiodo-4-hydroxyphenylpyruvate  (cytosol)
   Genes: sp_P61889_MDH_ECOLI
   KEGG R03431; MetaNetX MNXR108165

21. 3-Phospho-D-erythronate hydro-lyase, EC 4.2.1.11
   3-Phospho-D-erythronate <=> H2O + Phosphoenol-4-deoxy-3-tetrulosonate  (cytosol)
   Genes: sp_P0A6P9_ENO_ECOLI
   KEGG R04206; MetaNetX MNXR108733

22. alpha-D-Glucose 6-phosphate ketol-isomerase, EC 5.3.1.9
   6-O-phosphonato-alpha-D-glucopyranose <=> 6-O-phosphonato-beta-D-fructofuranose  (cytosol)
   Genes: sp_P0A6T1_G6PI_ECOLI

23. beta-D-Fructose 1,6-bisphosphate 1-phosphohydrolase, EC 3.1.3.11
   H2O + 1,6-di-O-phosphonato-beta-D-fructofuranose => Phosphate + 6-O-phosphonato-beta-D-fructofuranose  (cytosol)
   Genes: sp_P0A993_F16PA_ECOLI or sp_P0A9C9_GLPX_ECOLI

24. Fructose-bisphosphatase, EC 3.1.3.11
   H2O + 1,6-di-O-phosphonato-beta-D-fructofuranose => Phosphate + D-fructose-6-phosphate  (cytosol)
   Genes: sp_P0A993_F16PA_ECOLI or sp_P0A9C9_GLPX_ECOLI

Genes: sp_P23538_PPSA_ECOLI, sp_P26616_MAO1_ECOLI, sp_P76558_MAO2_ECOLI, sp_P22259_PCKA_ECOLI, sp_P61889_MDH_ECOLI, sp_P0A6P9_ENO_ECOLI, sp_P0A993_F16PA_ECOLI, sp_P0A9C9_GLPX_ECOLI, sp_P0A6T1_G6PI_ECOLI, sp_P0A858_TPIS_ECOLI, sp_P0A9B2_G3P1_ECOLI, sp_P0A991_ALF1_ECOLI, sp_P0AB71_ALF_ECOLI, sp_P0A799_PGK_ECOLI, sp_P37689_GPMI_ECOLI, sp_P62707_GPMA_ECOLI

Subsystem: gluconeogenesis I